One subsystem of Model Exported from COBRA Toolbox (emilpaulitz/PCM), a genome-scale metabolic model of an organism or community that the file does not name: 5 reactions and 1 gene.

1. phosphatic acid phosphatase, EC 3.1.3.4
   H2O, water [chloroplast] + [GP1001] PA(16:0/16:0) [chloroplastMembrane] + 0.0206717 prot_G01271 [chloroplast] → Orthophosphate [chloroplast] + [GL0201] DG(16:0/16:0) [chloroplastMembrane]
   Genes: ATAre_6_5G64480

2. phosphatic acid phosphatase, EC 3.1.3.4
   H2O, water [chloroplast] + [GP1001] PA(18:1(9Z)/16:0), prokaryotic [chloroplastMembrane] + 0.0206717 prot_G01271 [chloroplast] → Orthophosphate [chloroplast] + [GL0201] DG(18:1(9Z)/16:0), prokaryotic [chloroplastMembrane]
   Genes: ATAre_6_5G64480

3. phosphatic acid phosphatase, EC 3.1.3.4
   H2O, water [chloroplast] + [GP1001] PA(16:0/18:2(9Z,12Z)), eukaryotic [chloroplastMembrane] + 0.0206717 prot_G01271 [chloroplast] → Orthophosphate [chloroplast] + [GL0201] DG(16:0/18:2(9Z,12Z)), eukaryotic [chloroplastMembrane]
   Genes: ATAre_6_5G64480

4. phosphatic acid phosphatase, EC 3.1.3.4
   H2O, water [chloroplast] + [GP1001] PA(18:2(9Z,12Z)/18:2(9Z,12Z)) [chloroplastMembrane] + 0.0206717 prot_G01271 [chloroplast] → Orthophosphate [chloroplast] + [GL0201] DG(18:2(9Z,12Z)/18:2(9Z,12Z)) [chloroplastMembrane]
   Genes: ATAre_6_5G64480

5. phosphatic acid phosphatase, EC 3.1.3.4
   H2O, water [chloroplast] + [GP1001] PA(18:1(9Z)_18:2(9Z,12Z)) [chloroplastMembrane] + 0.0206717 prot_G01271 [chloroplast] → Orthophosphate [chloroplast] + [GL0201] DG(18:1(9Z)_18:2(9Z,12Z)) [chloroplastMembrane]
   Genes: ATAre_6_5G64480

Subsystem: diacylglycerol synthesis, chloroplast